Cardiolipin Biosynthesis CL(20:2(11Z,14Z)/18:2(9Z,12Z)/18:2(9Z,12Z)/18:1(9Z)) (SMP0095039, PW096060)

Organism: Rattus norvegicus
Category: Metabolic

Summary
Cardiolipin (CL) is an important component of the inner mitochondrial membrane where it constitutes about 20% of the total lipid composition. It is essential for the optimal function of numerous enzymes that are involved in mitochondrial energy metabolism (Wikipedia). Cardiolipin biosynthesis occurs mainly in the mitochondria, but there also exists an alternative synthesis route for CDP-diacylglycerol that takes place in the endoplasmic reticulum. This second route may supplement this pathway. All membrane-localized enzymes are coloured dark green in the image. First, dihydroxyacetone phosphate (or glycerone phosphate) from glycolysis is used by the cytosolic enzyme glycerol-3-phosphate dehydrogenase [NAD(+)] to synthesize sn-glycerol 3-phosphate. Second, the mitochondrial outer membrane enzyme glycerol-3-phosphate acyltransferase esterifies an acyl-group to the sn-1 position of sn-glycerol 3-phosphate to form 1-acyl-sn-glycerol 3-phosphate (lysophosphatidic acid or LPA). Third, the enzyme 1-acyl-sn-glycerol-3-phosphate acyltransferase converts LPA into phosphatidic acid (PA or 1,2-diacyl-sn-glycerol 3-phosphate) by esterifying an acyl-group to the sn-2 position of the glycerol backbone. PA is then transferred to the inner mitochondrial membrane to continue cardiolipin synthesis. Fourth, magnesium-dependent phosphatidate cytidylyltransferase catalyzes the conversion of PA into CDP-diacylglycerol. Fifth, CDP-diacylglycerol--glycerol-3-phosphate 3-phosphatidyltransferase synthesizes phosphatidylglycerophosphate (PGP). Sixth, phosphatidylglycerophosphatase and protein-tyrosine phosphatase dephosphorylates PGP to form phosphatidylglycerol (PG). Last, cardiolipin synthase catalyzes the synthesis of cardiolipin by transferring a phosphatidyl group from a second CDP-diacylglycerol to PG. It requires a divalent metal cation cofactor.

Steps
1. NADH + Dihydroxyacetone phosphate + Hydrogen Ion => NAD + Glycerol 3-phosphate; enzyme: Glycerol-3-phosphate dehydrogenase [NAD(+)], cytoplasmic (Gpd1l)
2. Eicosadienoyl-CoA + Glycerol 3-phosphate => Coenzyme A + LPA(20:2(11Z,14Z)/0:0); enzyme: Glycerol-3-phosphate acyltransferase 2, mitochondrial (Gpat2)
3. Linoleoyl-CoA + LPA(20:2(11Z,14Z)/0:0) => Coenzyme A + PA(20:2(11Z,14Z)/18:2(9Z,12Z)); enzyme: 1-acylglycerol-3-phosphate O-acyltransferase 1
4. Transport: PA(20:2(11Z,14Z)/18:2(9Z,12Z)) [Mitochondrial Outer Membrane] => PA(20:2(11Z,14Z)/18:2(9Z,12Z)) [Mitochondrial Inner Membrane]
5. Cytidine triphosphate + PA(20:2(11Z,14Z)/18:2(9Z,12Z)) => CDP-DG(20:2(11Z,14Z)/18:2(9Z,12Z)) + Pyrophosphate; enzyme: Phosphatidate cytidylyltransferase (Cds2); EC 2.7.7.41
6. CDP-DG(20:2(11Z,14Z)/18:2(9Z,12Z)) + Glycerol 3-phosphate => Cytidine monophosphate + PGP(20:2(11Z,14Z)/18:2(9Z,12Z)); enzyme: CDP-diacylglycerol--glycerol-3-phosphate 3-phosphatidyltransferase (Pgs1); EC 2.7.8.5
7. Water + PGP(20:2(11Z,14Z)/18:2(9Z,12Z)) => Phosphate + PG(20:2(11Z,14Z)/18:2(9Z,12Z)); enzyme: Phosphatidylglycerophosphatase and protein-tyrosine phosphatase 1 (Ptpmt1)
8. CDP-DG(18:2(9Z,12Z)/18:1(9Z)) + PG(20:2(11Z,14Z)/18:2(9Z,12Z)) => Cytidine monophosphate + CL(20:2(11Z,14Z)/18:2(9Z,12Z)/18:2(9Z,12Z)/18:1(9Z)); enzyme: Cardiolipin synthase (CMP-forming) (Crls1)

Linked pathways
Glycolysis via Dihydroxyacetone phosphate

Proteins
Phosphatidate cytidylyltransferase (Cds2, G3V8W2); Phosphatidylglycerophosphatase and protein-tyrosine phosphatase 1 (Ptpmt1, G3V7B6); CDP-diacylglycerol--glycerol-3-phosphate 3-phosphatidyltransferase (Pgs1, D4A5W8); Cardiolipin synthase (CMP-forming) (Crls1, Q5U2V5); Glycerol-3-phosphate dehydrogenase [NAD(+)] (Gpd1l, D3ZAP9); Glycerol-3-phosphate acyltransferase 2, mitochondrial (Gpat2, D3ZI76); 1-acylglycerol-3-phosphate O-acyltransferase 1

Metabolites
CDP-DG(18:2(9Z,12Z)/18:1(9Z)); CDP-DG(20:2(11Z,14Z)/18:2(9Z,12Z)); CL(20:2(11Z,14Z)/18:2(9Z,12Z)/18:2(9Z,12Z)/18:1(9Z)); Coenzyme A; Cytidine monophosphate; Cytidine triphosphate; Dihydroxyacetone phosphate; Eicosadienoyl-CoA; Glycerol 3-phosphate; Hydrogen Ion; LPA(20:2(11Z,14Z)/0:0); Linoleoyl-CoA; NAD; NADH; PA(20:2(11Z,14Z)/18:2(9Z,12Z)); PG(20:2(11Z,14Z)/18:2(9Z,12Z)); PGP(20:2(11Z,14Z)/18:2(9Z,12Z)); Phosphate; Pyrophosphate; Water